Gut microbiome atlas model msp_1084: genome-scale metabolic model of [Eubacterium] sp. ER2 (metagenomic species pangenome msp_1084)
An automatically built model of a metagenomic species pangenome from the Human Gut Microbiome Atlas. It has no gene rules.

The model has 1169 reactions, 1216 metabolites and 0 genes. Metabolites by compartment: cytosol 1080, boundary 135, extracellularC 1.
The model file names no subsystems; reactions are grouped by the subsystem or pathway that their identifiers have in BiGG, VMH, KEGG or MetaCyc, so a group may be only a fragment of its pathway.

Subsystems (reactions, genes):
- Reactions with no subsystem: 300, 0
- Transport: 146, 0
- Exchange and demand reactions: 126, 0
- Purine metabolism: 41, 0
- Porphyrin and chlorophyll metabolism: 32, 0
- Pyrimidine metabolism: 32, 0
- Cysteine and methionine metabolism: 28, 0
- Fatty acid biosynthesis: 22, 0
- Arginine and proline metabolism: 19, 0
- Galactose metabolism: 19, 0
- Glycolysis / Gluconeogenesis: 18, 0
- Aminoacyl-tRNA biosynthesis: 17, 0
- Alanine, aspartate and glutamate metabolism: 14, 0
- Starch and sucrose metabolism: 13, 0
- Glycine, serine and threonine metabolism: 13, 0
- Pentose phosphate pathway: 13, 0
- Lysine biosynthesis: 12, 0
- Glycerolipid metabolism: 12, 0
- Terpenoid backbone biosynthesis: 12, 0
- Pantothenate and CoA biosynthesis: 10, 0
- Nicotinate and nicotinamide metabolism: 10, 0
- Phenylalanine, tyrosine and tryptophan biosynthesis: 10, 0
- Pentose and glucuronate interconversions: 10, 0
- Peptidoglycan biosynthesis: 10, 0
- Amino sugar and nucleotide sugar metabolism: 9, 0
- Glyoxylate and dicarboxylate metabolism: 9, 0
- One carbon pool by folate: 9, 0
- Benzoate degradation: 8, 0
- Phenylalanine metabolism: 8, 0
- Citrate cycle (TCA cycle): 8, 0
- Thiamine metabolism: 8, 0
- Tryptophan metabolism: 7, 0
- Fructose and mannose metabolism: 7, 0
- Valine, leucine and isoleucine biosynthesis: 7, 0
- Drug metabolism - other enzymes: 7, 0
- Methane metabolism: 6, 0
- Vitamin B6 metabolism: 6, 0
- Pyruvate metabolism: 6, 0
- Nitrogen metabolism: 5, 0
- Glutathione metabolism: 5, 0
- Histidine metabolism: 5, 0
- Butanoate metabolism: 5, 0
- Sphingolipid metabolism: 5, 0
- Riboflavin metabolism: 4, 0
- Ubiquinone and other terpenoid-quinone biosynthesis: 4, 0
- Tyrosine metabolism: 4, 0
- Propanoate metabolism: 4, 0
- Valine, leucine and isoleucine degradation: 4, 0
- Primary bile acid biosynthesis: 4, 0
- Streptomycin biosynthesis: 3, 0
- D-Alanine metabolism: 3, 0
- Sulfur metabolism: 3, 0
- D-Arginine and D-ornithine metabolism: 3, 0
- Taurine and hypotaurine metabolism: 2, 0
- Synthesis and degradation of ketone bodies: 2, 0
- Glycerophospholipid metabolism: 2, 0
- Carbon fixation in photosynthetic organisms: 2, 0
- Aminobenzoate degradation: 2, 0
- L-idonate degradation: 2, 0
- D-Glutamine and D-glutamate metabolism: 2, 0
- Phenylpropanoid biosynthesis: 2, 0
- Lysine degradation: 2, 0
- Lipopolysaccharide biosynthesis: 2, 0
- Selenocompound metabolism: 2, 0
- Styrene degradation: 2, 0
- Naphthalene degradation: 2, 0
- Fatty Acid Degradation: 2, 0
- Chloroalkane and chloroalkene degradation: 2, 0
- (aminomethyl)phosphonate degradation: 1, 0
- pyruvate fermentation to acetate and lactate I: 1, 0
- superoxide radicals degradation: 1, 0
- S-methyl-5-thio-alpha-D-ribose 1-phosphate degradation II: 1, 0
- glycerol degradation V: 1, 0
- choline-O-sulfate degradation: 1, 0
- Toluene degradation: 1, 0
- succinoglycan biosynthesis: 1, 0
- sedoheptulose bisphosphate bypass: 1, 0
- L-lysine biosynthesis I: 1, 0
- L-cysteine degradation III: 1, 0
- superpathway of seleno-compound metabolism: 1, 0
- Caprolactam degradation: 1, 0
- Phosphonate and phosphinate metabolism: 1, 0
- lactose degradation II: 1, 0
- poly(ribitol phosphate) wall teichoic acid biosynthesis I (B. subtilis): 1, 0
- Biosynthesis of ansamycins: 1, 0
- Metabolism of xenobiotics by cytochrome P450: 1, 0
- long-chain fatty acid activation: 1, 0
- Inositol phosphate metabolism: 1, 0
- Ether lipid metabolism: 1, 0
- Glycosphingolipid biosynthesis - ganglio series: 1, 0
- UREA CYCLE: 1, 0
- vancomycin resistance I: 1, 0
- Ascorbate and aldarate metabolism: 1, 0
- Biosynthesis of unsaturated fatty acids: 1, 0
- superpathway of cytosolic glycolysis (plants), pyruvate dehydrogenase and TCA cycle: 1, 0
- spermine and spermidine degradation I: 1, 0
- Insect hormone biosynthesis: 1, 0
- ketogluconate metabolism: 1, 0
- Limonene and pinene degradation: 1, 0
- Polyketide sugar unit biosynthesis: 1, 0
- ATP biosynthesis: 1, 0
- L-leucine degradation I: 1, 0

Biomass reaction Biomass_Bacteria: 54.613 H2O + 59.98 ATP + 0.001787 NAD + 4.5e-05 NADH + 0.000335 NADPH + 0.000112 NADP + 0.000168 CoA + 0.01128 NH3 + 0.000223 FAD + 0.000223 Pyridoxal phosphate + 0.000223 S-Adenosyl-L-methionine + 0.000279 Acetyl-CoA + 0.2557 L-Glutamate + 0.000223 Heme + 0.003008 Mn2+ + 0.5953 Glycine + 0.003008 Zn2+ + 0.4991 L-Alanine + 0.2091 GTP + 0.3334 L-Lysine + 0.2342 L-Aspartate + 0.000223 GSH + 0.00376 Sulfate + 0.2874 L-Arginine + 0.1298 CTP + 0.2557 L-Glutamine + 0.2097 L-Serine + 0.000223 TPP + 0.003008 Cu2+ + 0.1493 L-Methionine + 0.1401 UTP + 0.004512 Ca2+ + 0.05523 L-Tryptophan + 0.18 L-Phenylalanine + 0.134 L-Tyrosine + 3.1e-05 Malonyl-CoA + 9.8e-05 Succinyl-CoA + 0.08899 L-Cysteine + 0.000223 Tetrahydrofolate + 0.004512 Cl- + 0.4378 L-Leucine + 0.02481 dATP + 0.03327 Putrescine + 0.0921 L-Histidine + 0.000223 5-10-Methylenetetrahydrofolate + 0.2148 L-Proline + 0.2342 L-Asparagine + 0.003008 Co2+ + 0.4119 L-Valine + 0.2465 L-Threonine + 0.000223 10-Formyltetrahydrofolate + 0.000223 Chorismate + 0.000223 Riboflavin + 0.02561 dGTP + 0.007519 Mg + 0.006744 Spermidine + 0.2823 L-Isoleucine + 0.000223 5-Methyltetrahydrofolate + 0.02561 dCTP + 0.02481 TTP + 0.000223 Siroheme + 5.5e-05 Bactoprenyl diphosphate + 0.006767 Fe2+ + 0.006767 fe3 + 0.001345 two linked disacharide tripeptide murein units (uncrosslinked, middle of chain) + 0.000605 two disacharide linked murein units, tripeptide crosslinked tetrapeptide (A2pm->D-ala) (middle of chain) + 0.005381 two linked disacharide tetrapeptide murein units (uncrosslinked, middle of chain) + 0.005448 two disacharide linked murein units, tetrapeptide corsslinked tetrapeptide (A2pm->D-ala) (middle of chain) + 0.000673 three disacharide linked murein units (tetrapeptide crosslinked tetrapeptide (A2pm->D-ala) & tetrapeptide corsslinked tetrapeptide (A2pm->D-ala)) (middle of chain) => 59.81 ADP + 58.8062 Phosphate + 0.7498 PPi + 59.81 H+ + Biomass